Lactobacillus crispatus strain UMNLC7 (Tjmoutinho/Lactobacillus): Cysteine and methionine metabolism
Organism: Lactobacillus crispatus
5 reactions and 6 genes.
The model file names no subsystems; reactions are grouped by the subsystem or pathway that their identifiers have in BiGG, VMH, KEGG or MetaCyc, so a group may be only a fragment of its pathway.

1. Methylthioadenosine methylthioribohydrolase (rxn01021_c), EC 3.2.2.16, 3.2.2.9
   H2O + 5-Methylthioadenosine <=> Adenine + 5-Methylthio-D-ribose  (cytosol)
   Genes: 47770__SBML_DOTJSBML_DOT__peg_._1418 and 47770__SBML_DOTJSBML_DOT__peg_._1418

2. S-Adenosyl-L-homocysteine homocysteinylribohydrolase (rxn00143_c), EC 3.2.2.9
   H2O + S-Adenosyl-homocysteine <=> Adenine + S-Ribosylhomocysteine  (cytosol)
   Genes: 47770__SBML_DOTJSBML_DOT__peg_._1418 and 47770__SBML_DOTJSBML_DOT__peg_._1418

3. 3-Mercaptolactate:NAD+ oxidoreductase (rxn02228_c), EC 1.1.1.27
   NAD + 3-Mercaptolactate <=> NADH + H+ + Mercaptopyruvate  (cytosol)
   Genes: 47770__SBML_DOTJSBML_DOT__peg_._1785 or 47770__SBML_DOTJSBML_DOT__peg_._1800 or 47770__SBML_DOTJSBML_DOT__peg_._681

4. S-Adenosyl-L-methionine:L-homocysteine S-methyltransferase (rxn00452_c), EC 2.1.1.10
   S-Adenosyl-L-methionine + Homocysteine => S-Adenosyl-homocysteine + L-Methionine + H+  (cytosol)
   Genes: 47770__SBML_DOTJSBML_DOT__peg_._958

5. ATP:L-methionine S-adenosyltransferase (rxn00126_c), EC 2.5.1.6
   H2O + ATP + L-Methionine => Phosphate + PPi + S-Adenosyl-L-methionine + H+  (cytosol)
   Genes: 47770__SBML_DOTJSBML_DOT__peg_._126

Genes: 47770__SBML_DOTJSBML_DOT__peg_._1418, 47770__SBML_DOTJSBML_DOT__peg_._958, 47770__SBML_DOTJSBML_DOT__peg_._126, 47770__SBML_DOTJSBML_DOT__peg_._1785, 47770__SBML_DOTJSBML_DOT__peg_._1800, 47770__SBML_DOTJSBML_DOT__peg_._681